One subsystem of blankName (saracardoso/Metabolic_Models), a genome-scale metabolic model of Homo sapiens: 21 reactions and 29 genes.

1. MAR04130, EC 2.7.1.6
   ATP + galactose → ADP + alpha-D-galactose-1-phosphate + H+  (cytosol)
   Genes: GALK1 or GALK2

2. MAR04131, EC 2.7.7.12
   glucose-1-phosphate + UDP-galactose ⇌ alpha-D-galactose-1-phosphate + UDP-glucose  (cytosol)
   Genes: GALT

3. MAR08767, EC 2.7.7.12
   alpha-D-galactose-1-phosphate + H+ + UTP → PPi + UDP-galactose  (cytosol)
   Genes: GALT

4. MAR04128, EC 5.1.3.2
   UDP-galactose ⇌ UDP-glucose  (cytosol)
   Genes: GALE
   Evidence: PMID 191453, 845161

5. MAR04132, EC 2.7.7.12
   galactose-1-phosphate + UDP-glucose → glucose-1-phosphate + UDP-galactose  (cytosol)
   Genes: GALT
   Evidence: PMID 10993714

6. MAR03944, EC 2.7.7.9
   glucose-1-phosphate + H+ + UTP → PPi + UDP-glucose  (cytosol)
   Genes: UGP2
   Evidence: PMID 223665, 4433565, 4436332, 6318818, 6320876, 8612650

7. MAR04303, EC 3.2.1.10, 3.2.1.20, 3.2.1.48
   H2O + sucrose → fructose + glucose  (extracellular)
   Genes: SI or GAA or GANC or MGAM
   Evidence: PMID 12055199

8. MAR04832, EC 3.2.1.23
   3-keto-beta-D-galactose + glucose → 3-ketolactose + H2O  (extracellular)
   Genes: LCT and GLB1L and GLB1 and TMPPE
   Evidence: PMID 3109378 Closed in the default model.

9. MAR04831, EC 1.1.99.13
   lactose + NAD+ ⇌ 3-ketolactose + H+ + NADH  (extracellular)

10. MAR04414, EC 2.7.1.6
   ATP + galactose → ADP + galactose-1-phosphate + H+  (cytosol)
   Genes: GALK1 or GALK2 or FAM227B
   Evidence: PMID 8908517

11. MAR04415, EC 3.2.1.23, 3.2.1.108
   H2O + lactose → galactose + glucose  (extracellular)
   Genes: LCT and GLB1L and GLB1 and TMPPE
   Evidence: PMID 6786877 Closed in the default model.

12. MAR04416, EC 3.2.1.22, 3.2.1.23
   galactosylglycerol + H2O → galactose + glycerol  (extracellular)
   Genes: GLA or GLB1 or RPL36A
   Evidence: PMID 3569296

13. MAR07674, EC 2.4.1.22
   glucose + UDP-galactose → H+ + lactose + UDP  (Golgi apparatus)
   Genes: B4GALT1 or B4GALT2 or LALBA Closed in the default model.

14. MAR08761, EC 2.7.1.3
   ATP + D-tagatose → ADP + D-tagatose-6-phosphate + H+  (cytosol)
   Genes: KHK

15. MAR04775, EC 2.7.1.11
   D-tagatose-6-phosphate + ITP → H+ + IDP + tagatose-1,6-bisphosphate  (cytosol)
   Genes: PFKP or PFKL or PFKM
   Evidence: PMID 131802, 1810251 Closed in the default model.

16. MAR04774, EC 2.7.1.11
   CDP + H+ + tagatose-1,6-bisphosphate → CTP + D-tagatose-6-phosphate  (cytosol)
   Genes: PFKP or PFKL or PFKM
   Evidence: PMID 131802, 1810251, 193556, 2987258, 6091737 Closed in the default model.

17. MAR08762, EC 4.1.2.13
   D-tagatose-6-phosphate ⇌ DHAP + glyceraldehyde  (cytosol)
   Genes: ALDOC or ALDOB or ALDOA or LOC112694756

18. D-Tagatose 1-Phosphate D-Glyceraldehyde-3-Phosphate-Lyase, EC 4.1.2.13
   D-Tagatose 1-Phosphate ⇌ DHAP + glyceraldehyde  (cytosol)
   Genes: ALDOB
   Evidence: PMID 2996495, 6284103, 6298387

19. MAR08764, EC 3.2.1.108
   H2O + lactose → galactose + glucose  (lysosome)
   Genes: LCT Closed in the default model.

20. MAR08766, EC 1.1.1.21
   galactose + H+ + NADPH ⇌ galactitol + NADP+  (cytosol)
   Genes: AKR1B1 or AKR1B10

21. Ketohexokinase (D-Tagatose), EC 2.7.1.3
   ATP + D-tagatose → ADP + H+ + D-Tagatose 1-Phosphate  (cytosol)
   Genes: KHK
   Evidence: PMID 2996495, 6284103, 6298387

Subsystem: Galactose metabolism